# Apolipoprotein E (gene APOE, UniProt P02649, HMDBP01986, locus 19q13.2); also called Apo-E (part 27 of 36)

Organism: Homo sapiens

## Associated metabolites
TG(18:2(9Z,12Z)/20:4(8Z,11Z,14Z,17Z)/22:5(4Z,7Z,10Z,13Z,16Z)) (PMID 22347399); TG(18:2(9Z,12Z)/20:4(8Z,11Z,14Z,17Z)/18:3(9Z,12Z,15Z)) (PMID 22347399); TG(18:2(9Z,12Z)/20:4(8Z,11Z,14Z,17Z)/18:4(6Z,9Z,12Z,15Z)) (PMID 22347399); TG(18:2(9Z,12Z)/20:4(8Z,11Z,14Z,17Z)/20:4(8Z,11Z,14Z,17Z)) (PMID 22347399); TG(18:2(9Z,12Z)/20:4(8Z,11Z,14Z,17Z)/20:5(5Z,8Z,11Z,14Z,17Z)) (PMID 22347399); TG(18:2(9Z,12Z)/20:4(8Z,11Z,14Z,17Z)/22:5(7Z,10Z,13Z,16Z,19Z)) (PMID 22347399); TG(18:2(9Z,12Z)/20:4(8Z,11Z,14Z,17Z)/22:6(4Z,7Z,10Z,13Z,16Z,19Z)) (PMID 22347399); TG(18:2(9Z,12Z)/20:4(8Z,11Z,14Z,17Z)/O-18:0) (PMID 22347399); TG(18:2(9Z,12Z)/20:5(5Z,8Z,11Z,14Z,17Z)/18:2(9Z,12Z)) (PMID 22347399); TG(18:2(9Z,12Z)/20:5(5Z,8Z,11Z,14Z,17Z)/18:3(6Z,9Z,12Z)) (PMID 22347399); TG(18:2(9Z,12Z)/20:5(5Z,8Z,11Z,14Z,17Z)/20:2n6) (PMID 22347399); TG(18:2(9Z,12Z)/20:5(5Z,8Z,11Z,14Z,17Z)/20:3n6) (PMID 22347399); TG(18:2(9Z,12Z)/20:5(5Z,8Z,11Z,14Z,17Z)/20:4(5Z,8Z,11Z,14Z)) (PMID 22347399); TG(18:2(9Z,12Z)/20:5(5Z,8Z,11Z,14Z,17Z)/22:2(13Z,16Z)) (PMID 22347399); TG(18:2(9Z,12Z)/20:5(5Z,8Z,11Z,14Z,17Z)/22:4(7Z,10Z,13Z,16Z)) (PMID 22347399); TG(18:2(9Z,12Z)/20:5(5Z,8Z,11Z,14Z,17Z)/22:5(4Z,7Z,10Z,13Z,16Z)) (PMID 22347399); TG(18:2(9Z,12Z)/20:5(5Z,8Z,11Z,14Z,17Z)/18:3(9Z,12Z,15Z)) (PMID 22347399); TG(18:2(9Z,12Z)/20:5(5Z,8Z,11Z,14Z,17Z)/18:4(6Z,9Z,12Z,15Z)) (PMID 22347399); TG(18:2(9Z,12Z)/20:5(5Z,8Z,11Z,14Z,17Z)/20:4(8Z,11Z,14Z,17Z)) (PMID 22347399); TG(18:2(9Z,12Z)/20:5(5Z,8Z,11Z,14Z,17Z)/20:5(5Z,8Z,11Z,14Z,17Z)) (PMID 22347399); TG(18:2(9Z,12Z)/20:5(5Z,8Z,11Z,14Z,17Z)/22:5(7Z,10Z,13Z,16Z,19Z)) (PMID 22347399); TG(18:2(9Z,12Z)/20:5(5Z,8Z,11Z,14Z,17Z)/22:6(4Z,7Z,10Z,13Z,16Z,19Z)) (PMID 22347399); TG(18:2(9Z,12Z)/20:5(5Z,8Z,11Z,14Z,17Z)/O-18:0) (PMID 22347399); TG(18:2(9Z,12Z)/22:5(7Z,10Z,13Z,16Z,19Z)/18:2(9Z,12Z)) (PMID 22347399); TG(18:2(9Z,12Z)/22:5(7Z,10Z,13Z,16Z,19Z)/18:3(6Z,9Z,12Z)) (PMID 22347399); TG(18:2(9Z,12Z)/22:5(7Z,10Z,13Z,16Z,19Z)/20:2n6) (PMID 22347399); TG(18:2(9Z,12Z)/22:5(7Z,10Z,13Z,16Z,19Z)/20:3n6) (PMID 22347399); TG(18:2(9Z,12Z)/22:5(7Z,10Z,13Z,16Z,19Z)/20:4(5Z,8Z,11Z,14Z)) (PMID 22347399); TG(18:2(9Z,12Z)/22:5(7Z,10Z,13Z,16Z,19Z)/22:2(13Z,16Z)) (PMID 22347399); TG(18:2(9Z,12Z)/22:5(7Z,10Z,13Z,16Z,19Z)/22:4(7Z,10Z,13Z,16Z)) (PMID 22347399); TG(18:2(9Z,12Z)/22:5(7Z,10Z,13Z,16Z,19Z)/22:5(4Z,7Z,10Z,13Z,16Z)) (PMID 22347399); TG(18:2(9Z,12Z)/22:5(7Z,10Z,13Z,16Z,19Z)/18:3(9Z,12Z,15Z)) (PMID 22347399); TG(18:2(9Z,12Z)/22:5(7Z,10Z,13Z,16Z,19Z)/18:4(6Z,9Z,12Z,15Z)) (PMID 22347399); TG(18:2(9Z,12Z)/22:5(7Z,10Z,13Z,16Z,19Z)/20:4(8Z,11Z,14Z,17Z)) (PMID 22347399); TG(18:2(9Z,12Z)/22:5(7Z,10Z,13Z,16Z,19Z)/20:5(5Z,8Z,11Z,14Z,17Z)) (PMID 22347399); TG(18:2(9Z,12Z)/22:5(7Z,10Z,13Z,16Z,19Z)/22:5(7Z,10Z,13Z,16Z,19Z)) (PMID 22347399); TG(18:2(9Z,12Z)/22:5(7Z,10Z,13Z,16Z,19Z)/22:6(4Z,7Z,10Z,13Z,16Z,19Z)) (PMID 22347399); TG(18:2(9Z,12Z)/22:5(7Z,10Z,13Z,16Z,19Z)/O-18:0) (PMID 22347399); TG(18:2(9Z,12Z)/22:6(4Z,7Z,10Z,13Z,16Z,19Z)/18:2(9Z,12Z)) (PMID 22347399); TG(18:2(9Z,12Z)/22:6(4Z,7Z,10Z,13Z,16Z,19Z)/18:3(6Z,9Z,12Z)) (PMID 22347399); TG(18:2(9Z,12Z)/22:6(4Z,7Z,10Z,13Z,16Z,19Z)/20:2n6) (PMID 22347399); TG(18:2(9Z,12Z)/22:6(4Z,7Z,10Z,13Z,16Z,19Z)/20:3n6) (PMID 22347399); TG(18:2(9Z,12Z)/22:6(4Z,7Z,10Z,13Z,16Z,19Z)/20:4(5Z,8Z,11Z,14Z)) (PMID 22347399); TG(18:2(9Z,12Z)/22:6(4Z,7Z,10Z,13Z,16Z,19Z)/22:2(13Z,16Z)) (PMID 22347399); TG(18:2(9Z,12Z)/22:6(4Z,7Z,10Z,13Z,16Z,19Z)/22:4(7Z,10Z,13Z,16Z)) (PMID 22347399); TG(18:2(9Z,12Z)/22:6(4Z,7Z,10Z,13Z,16Z,19Z)/22:5(4Z,7Z,10Z,13Z,16Z)) (PMID 22347399); TG(18:2(9Z,12Z)/22:6(4Z,7Z,10Z,13Z,16Z,19Z)/18:3(9Z,12Z,15Z)) (PMID 22347399); TG(18:2(9Z,12Z)/22:6(4Z,7Z,10Z,13Z,16Z,19Z)/18:4(6Z,9Z,12Z,15Z)) (PMID 22347399); TG(18:2(9Z,12Z)/22:6(4Z,7Z,10Z,13Z,16Z,19Z)/20:4(8Z,11Z,14Z,17Z)) (PMID 22347399); TG(18:2(9Z,12Z)/22:6(4Z,7Z,10Z,13Z,16Z,19Z)/20:5(5Z,8Z,11Z,14Z,17Z)) (PMID 22347399); TG(18:2(9Z,12Z)/22:6(4Z,7Z,10Z,13Z,16Z,19Z)/22:5(7Z,10Z,13Z,16Z,19Z)) (PMID 22347399); TG(18:2(9Z,12Z)/22:6(4Z,7Z,10Z,13Z,16Z,19Z)/22:6(4Z,7Z,10Z,13Z,16Z,19Z)) (PMID 22347399); TG(18:2(9Z,12Z)/22:6(4Z,7Z,10Z,13Z,16Z,19Z)/O-18:0) (PMID 22347399); TG(18:2(9Z,12Z)/O-18:0/18:2(9Z,12Z)) (PMID 22347399); TG(18:2(9Z,12Z)/O-18:0/18:3(6Z,9Z,12Z)) (PMID 22347399); TG(18:2(9Z,12Z)/O-18:0/20:2n6) (PMID 22347399); TG(18:2(9Z,12Z)/O-18:0/20:3n6) (PMID 22347399); TG(18:2(9Z,12Z)/O-18:0/20:4(5Z,8Z,11Z,14Z)) (PMID 22347399); TG(18:2(9Z,12Z)/O-18:0/22:2(13Z,16Z)) (PMID 22347399); TG(18:2(9Z,12Z)/O-18:0/22:4(7Z,10Z,13Z,16Z)) (PMID 22347399); TG(18:2(9Z,12Z)/O-18:0/22:5(4Z,7Z,10Z,13Z,16Z)) (PMID 22347399); TG(18:2(9Z,12Z)/O-18:0/18:3(9Z,12Z,15Z)) (PMID 22347399); TG(18:2(9Z,12Z)/O-18:0/18:4(6Z,9Z,12Z,15Z)) (PMID 22347399); TG(18:2(9Z,12Z)/O-18:0/20:4(8Z,11Z,14Z,17Z)) (PMID 22347399); TG(18:2(9Z,12Z)/O-18:0/20:5(5Z,8Z,11Z,14Z,17Z)) (PMID 22347399); TG(18:2(9Z,12Z)/O-18:0/22:5(7Z,10Z,13Z,16Z,19Z)) (PMID 22347399); TG(18:2(9Z,12Z)/O-18:0/22:6(4Z,7Z,10Z,13Z,16Z,19Z)) (PMID 22347399); TG(18:3(6Z,9Z,12Z)/14:0/18:3(6Z,9Z,12Z)) (PMID 22347399); TG(18:3(6Z,9Z,12Z)/14:0/20:2n6) (PMID 22347399); TG(18:3(6Z,9Z,12Z)/14:0/20:3n6) (PMID 22347399); TG(18:3(6Z,9Z,12Z)/14:0/20:4(5Z,8Z,11Z,14Z)) (PMID 22347399); TG(18:3(6Z,9Z,12Z)/14:0/22:2(13Z,16Z)) (PMID 22347399); TG(18:3(6Z,9Z,12Z)/14:0/22:4(7Z,10Z,13Z,16Z)) (PMID 22347399); TG(18:3(6Z,9Z,12Z)/14:0/22:5(4Z,7Z,10Z,13Z,16Z)) (PMID 22347399); TG(18:3(6Z,9Z,12Z)/14:0/18:3(9Z,12Z,15Z)) (PMID 22347399); TG(18:3(6Z,9Z,12Z)/14:0/18:4(6Z,9Z,12Z,15Z)) (PMID 22347399); TG(18:3(6Z,9Z,12Z)/14:0/20:4(8Z,11Z,14Z,17Z)) (PMID 22347399); TG(18:3(6Z,9Z,12Z)/14:0/20:5(5Z,8Z,11Z,14Z,17Z)) (PMID 22347399); TG(18:3(6Z,9Z,12Z)/14:0/22:5(7Z,10Z,13Z,16Z,19Z)) (PMID 22347399); TG(18:3(6Z,9Z,12Z)/14:0/22:6(4Z,7Z,10Z,13Z,16Z,19Z)) (PMID 22347399); TG(18:3(6Z,9Z,12Z)/14:0/O-18:0) (PMID 22347399); TG(18:3(6Z,9Z,12Z)/15:0/18:3(6Z,9Z,12Z)) (PMID 22347399); TG(18:3(6Z,9Z,12Z)/15:0/20:2n6) (PMID 22347399); TG(18:3(6Z,9Z,12Z)/15:0/20:3n6) (PMID 22347399); TG(18:3(6Z,9Z,12Z)/15:0/20:4(5Z,8Z,11Z,14Z)) (PMID 22347399); TG(18:3(6Z,9Z,12Z)/15:0/22:2(13Z,16Z)) (PMID 22347399); TG(18:3(6Z,9Z,12Z)/15:0/22:4(7Z,10Z,13Z,16Z)) (PMID 22347399); TG(18:3(6Z,9Z,12Z)/15:0/22:5(4Z,7Z,10Z,13Z,16Z)) (PMID 22347399); TG(18:3(6Z,9Z,12Z)/15:0/18:3(9Z,12Z,15Z)) (PMID 22347399); TG(18:3(6Z,9Z,12Z)/15:0/18:4(6Z,9Z,12Z,15Z)) (PMID 22347399); TG(18:3(6Z,9Z,12Z)/15:0/20:4(8Z,11Z,14Z,17Z)) (PMID 22347399); TG(18:3(6Z,9Z,12Z)/15:0/20:5(5Z,8Z,11Z,14Z,17Z)) (PMID 22347399); TG(18:3(6Z,9Z,12Z)/15:0/22:5(7Z,10Z,13Z,16Z,19Z)) (PMID 22347399); TG(18:3(6Z,9Z,12Z)/15:0/22:6(4Z,7Z,10Z,13Z,16Z,19Z)) (PMID 22347399); TG(18:3(6Z,9Z,12Z)/15:0/O-18:0) (PMID 22347399); TG(18:3(6Z,9Z,12Z)/16:0/18:3(6Z,9Z,12Z)) (PMID 22347399); TG(18:3(6Z,9Z,12Z)/16:0/20:2n6) (PMID 22347399); TG(18:3(6Z,9Z,12Z)/16:0/20:3n6) (PMID 22347399); TG(18:3(6Z,9Z,12Z)/16:0/20:4(5Z,8Z,11Z,14Z)) (PMID 22347399); TG(18:3(6Z,9Z,12Z)/16:0/22:2(13Z,16Z)) (PMID 22347399); TG(18:3(6Z,9Z,12Z)/16:0/22:4(7Z,10Z,13Z,16Z)) (PMID 22347399); TG(18:3(6Z,9Z,12Z)/16:0/22:5(4Z,7Z,10Z,13Z,16Z)) (PMID 22347399); TG(18:3(6Z,9Z,12Z)/16:0/18:3(9Z,12Z,15Z)) (PMID 22347399); TG(18:3(6Z,9Z,12Z)/16:0/18:4(6Z,9Z,12Z,15Z)) (PMID 22347399); TG(18:3(6Z,9Z,12Z)/16:0/20:4(8Z,11Z,14Z,17Z)) (PMID 22347399); TG(18:3(6Z,9Z,12Z)/16:0/20:5(5Z,8Z,11Z,14Z,17Z)) (PMID 22347399); TG(18:3(6Z,9Z,12Z)/16:0/22:5(7Z,10Z,13Z,16Z,19Z)) (PMID 22347399); TG(18:3(6Z,9Z,12Z)/16:0/22:6(4Z,7Z,10Z,13Z,16Z,19Z)) (PMID 22347399); TG(18:3(6Z,9Z,12Z)/16:0/O-18:0) (PMID 22347399); TG(18:3(6Z,9Z,12Z)/18:0/18:3(6Z,9Z,12Z)) (PMID 22347399); TG(18:3(6Z,9Z,12Z)/18:0/20:2n6) (PMID 22347399); TG(18:3(6Z,9Z,12Z)/18:0/20:3n6) (PMID 22347399); TG(18:3(6Z,9Z,12Z)/18:0/20:4(5Z,8Z,11Z,14Z)) (PMID 22347399); TG(18:3(6Z,9Z,12Z)/18:0/22:2(13Z,16Z)) (PMID 22347399); TG(18:3(6Z,9Z,12Z)/18:0/22:4(7Z,10Z,13Z,16Z)) (PMID 22347399); TG(18:3(6Z,9Z,12Z)/18:0/22:5(4Z,7Z,10Z,13Z,16Z)) (PMID 22347399); TG(18:3(6Z,9Z,12Z)/18:0/18:3(9Z,12Z,15Z)) (PMID 22347399); TG(18:3(6Z,9Z,12Z)/18:0/18:4(6Z,9Z,12Z,15Z)) (PMID 22347399); TG(18:3(6Z,9Z,12Z)/18:0/20:4(8Z,11Z,14Z,17Z)) (PMID 22347399); TG(18:3(6Z,9Z,12Z)/18:0/20:5(5Z,8Z,11Z,14Z,17Z)) (PMID 22347399); TG(18:3(6Z,9Z,12Z)/18:0/22:5(7Z,10Z,13Z,16Z,19Z)) (PMID 22347399); TG(18:3(6Z,9Z,12Z)/18:0/22:6(4Z,7Z,10Z,13Z,16Z,19Z)) (PMID 22347399); TG(18:3(6Z,9Z,12Z)/18:0/O-18:0) (PMID 22347399); TG(18:3(6Z,9Z,12Z)/20:0/18:3(6Z,9Z,12Z)) (PMID 22347399); TG(18:3(6Z,9Z,12Z)/20:0/20:2n6) (PMID 22347399); TG(18:3(6Z,9Z,12Z)/20:0/20:3n6) (PMID 22347399); TG(18:3(6Z,9Z,12Z)/20:0/20:4(5Z,8Z,11Z,14Z)) (PMID 22347399); TG(18:3(6Z,9Z,12Z)/20:0/22:2(13Z,16Z)) (PMID 22347399); TG(18:3(6Z,9Z,12Z)/20:0/22:4(7Z,10Z,13Z,16Z)) (PMID 22347399); TG(18:3(6Z,9Z,12Z)/20:0/22:5(4Z,7Z,10Z,13Z,16Z)) (PMID 22347399); TG(18:3(6Z,9Z,12Z)/20:0/18:3(9Z,12Z,15Z)) (PMID 22347399); TG(18:3(6Z,9Z,12Z)/20:0/18:4(6Z,9Z,12Z,15Z)) (PMID 22347399); TG(18:3(6Z,9Z,12Z)/20:0/20:4(8Z,11Z,14Z,17Z)) (PMID 22347399); TG(18:3(6Z,9Z,12Z)/20:0/20:5(5Z,8Z,11Z,14Z,17Z)) (PMID 22347399); TG(18:3(6Z,9Z,12Z)/20:0/22:5(7Z,10Z,13Z,16Z,19Z)) (PMID 22347399); TG(18:3(6Z,9Z,12Z)/20:0/22:6(4Z,7Z,10Z,13Z,16Z,19Z)) (PMID 22347399); TG(18:3(6Z,9Z,12Z)/20:0/O-18:0) (PMID 22347399); TG(18:3(6Z,9Z,12Z)/22:0/18:3(6Z,9Z,12Z)) (PMID 22347399); TG(18:3(6Z,9Z,12Z)/22:0/20:2n6) (PMID 22347399); TG(18:3(6Z,9Z,12Z)/22:0/20:3n6) (PMID 22347399); TG(18:3(6Z,9Z,12Z)/22:0/20:4(5Z,8Z,11Z,14Z)) (PMID 22347399); TG(18:3(6Z,9Z,12Z)/22:0/22:2(13Z,16Z)) (PMID 22347399); TG(18:3(6Z,9Z,12Z)/22:0/22:4(7Z,10Z,13Z,16Z)) (PMID 22347399); TG(18:3(6Z,9Z,12Z)/22:0/22:5(4Z,7Z,10Z,13Z,16Z)) (PMID 22347399); TG(18:3(6Z,9Z,12Z)/22:0/18:3(9Z,12Z,15Z)) (PMID 22347399); TG(18:3(6Z,9Z,12Z)/22:0/18:4(6Z,9Z,12Z,15Z)) (PMID 22347399); TG(18:3(6Z,9Z,12Z)/22:0/20:4(8Z,11Z,14Z,17Z)) (PMID 22347399); TG(18:3(6Z,9Z,12Z)/22:0/20:5(5Z,8Z,11Z,14Z,17Z)) (PMID 22347399); TG(18:3(6Z,9Z,12Z)/22:0/22:5(7Z,10Z,13Z,16Z,19Z)) (PMID 22347399); TG(18:3(6Z,9Z,12Z)/22:0/22:6(4Z,7Z,10Z,13Z,16Z,19Z)) (PMID 22347399); TG(18:3(6Z,9Z,12Z)/22:0/O-18:0) (PMID 22347399); TG(18:3(6Z,9Z,12Z)/24:0/18:3(6Z,9Z,12Z)) (PMID 22347399); TG(18:3(6Z,9Z,12Z)/24:0/20:2n6) (PMID 22347399); TG(18:3(6Z,9Z,12Z)/24:0/20:3n6) (PMID 22347399); TG(18:3(6Z,9Z,12Z)/24:0/20:4(5Z,8Z,11Z,14Z)) (PMID 22347399); TG(18:3(6Z,9Z,12Z)/24:0/22:2(13Z,16Z)) (PMID 22347399); TG(18:3(6Z,9Z,12Z)/24:0/22:4(7Z,10Z,13Z,16Z)) (PMID 22347399); TG(18:3(6Z,9Z,12Z)/24:0/22:5(4Z,7Z,10Z,13Z,16Z)) (PMID 22347399); TG(18:3(6Z,9Z,12Z)/24:0/18:3(9Z,12Z,15Z)) (PMID 22347399); TG(18:3(6Z,9Z,12Z)/24:0/18:4(6Z,9Z,12Z,15Z)) (PMID 22347399); TG(18:3(6Z,9Z,12Z)/24:0/20:4(8Z,11Z,14Z,17Z)) (PMID 22347399); TG(18:3(6Z,9Z,12Z)/24:0/20:5(5Z,8Z,11Z,14Z,17Z)) (PMID 22347399); TG(18:3(6Z,9Z,12Z)/24:0/22:5(7Z,10Z,13Z,16Z,19Z)) (PMID 22347399); TG(18:3(6Z,9Z,12Z)/24:0/22:6(4Z,7Z,10Z,13Z,16Z,19Z)) (PMID 22347399); TG(18:3(6Z,9Z,12Z)/24:0/O-18:0) (PMID 22347399); TG(18:3(6Z,9Z,12Z)/14:1(9Z)/18:3(6Z,9Z,12Z)) (PMID 22347399); TG(18:3(6Z,9Z,12Z)/14:1(9Z)/20:2n6) (PMID 22347399); TG(18:3(6Z,9Z,12Z)/14:1(9Z)/20:3n6) (PMID 22347399); TG(18:3(6Z,9Z,12Z)/14:1(9Z)/20:4(5Z,8Z,11Z,14Z)) (PMID 22347399); TG(18:3(6Z,9Z,12Z)/14:1(9Z)/22:2(13Z,16Z)) (PMID 22347399); TG(18:3(6Z,9Z,12Z)/14:1(9Z)/22:4(7Z,10Z,13Z,16Z)) (PMID 22347399); TG(18:3(6Z,9Z,12Z)/14:1(9Z)/22:5(4Z,7Z,10Z,13Z,16Z)) (PMID 22347399); TG(18:3(6Z,9Z,12Z)/14:1(9Z)/18:3(9Z,12Z,15Z)) (PMID 22347399); TG(18:3(6Z,9Z,12Z)/14:1(9Z)/18:4(6Z,9Z,12Z,15Z)) (PMID 22347399); TG(18:3(6Z,9Z,12Z)/14:1(9Z)/20:4(8Z,11Z,14Z,17Z)) (PMID 22347399); TG(18:3(6Z,9Z,12Z)/14:1(9Z)/20:5(5Z,8Z,11Z,14Z,17Z)) (PMID 22347399); TG(18:3(6Z,9Z,12Z)/14:1(9Z)/22:5(7Z,10Z,13Z,16Z,19Z)) (PMID 22347399); TG(18:3(6Z,9Z,12Z)/14:1(9Z)/22:6(4Z,7Z,10Z,13Z,16Z,19Z)) (PMID 22347399); TG(18:3(6Z,9Z,12Z)/14:1(9Z)/O-18:0) (PMID 22347399); TG(18:3(6Z,9Z,12Z)/16:1(9Z)/18:3(6Z,9Z,12Z)) (PMID 22347399); TG(18:3(6Z,9Z,12Z)/16:1(9Z)/20:2n6) (PMID 22347399); TG(18:3(6Z,9Z,12Z)/16:1(9Z)/20:3n6) (PMID 22347399); TG(18:3(6Z,9Z,12Z)/16:1(9Z)/20:4(5Z,8Z,11Z,14Z)) (PMID 22347399); TG(18:3(6Z,9Z,12Z)/16:1(9Z)/22:2(13Z,16Z)) (PMID 22347399); TG(18:3(6Z,9Z,12Z)/16:1(9Z)/22:4(7Z,10Z,13Z,16Z)) (PMID 22347399); TG(18:3(6Z,9Z,12Z)/16:1(9Z)/22:5(4Z,7Z,10Z,13Z,16Z)) (PMID 22347399); TG(18:3(6Z,9Z,12Z)/16:1(9Z)/18:3(9Z,12Z,15Z)) (PMID 22347399); TG(18:3(6Z,9Z,12Z)/16:1(9Z)/18:4(6Z,9Z,12Z,15Z)) (PMID 22347399); TG(18:3(6Z,9Z,12Z)/16:1(9Z)/20:4(8Z,11Z,14Z,17Z)) (PMID 22347399); TG(18:3(6Z,9Z,12Z)/16:1(9Z)/20:5(5Z,8Z,11Z,14Z,17Z)) (PMID 22347399); TG(18:3(6Z,9Z,12Z)/16:1(9Z)/22:5(7Z,10Z,13Z,16Z,19Z)) (PMID 22347399); TG(18:3(6Z,9Z,12Z)/16:1(9Z)/22:6(4Z,7Z,10Z,13Z,16Z,19Z)) (PMID 22347399); TG(18:3(6Z,9Z,12Z)/16:1(9Z)/O-18:0) (PMID 22347399); TG(18:3(6Z,9Z,12Z)/18:1(11Z)/18:3(6Z,9Z,12Z)) (PMID 22347399); TG(18:3(6Z,9Z,12Z)/18:1(11Z)/20:2n6) (PMID 22347399); TG(18:3(6Z,9Z,12Z)/18:1(11Z)/20:3n6) (PMID 22347399); TG(18:3(6Z,9Z,12Z)/18:1(11Z)/20:4(5Z,8Z,11Z,14Z)) (PMID 22347399); TG(18:3(6Z,9Z,12Z)/18:1(11Z)/22:2(13Z,16Z)) (PMID 22347399); TG(18:3(6Z,9Z,12Z)/18:1(11Z)/22:4(7Z,10Z,13Z,16Z)) (PMID 22347399); TG(18:3(6Z,9Z,12Z)/18:1(11Z)/22:5(4Z,7Z,10Z,13Z,16Z)) (PMID 22347399); TG(18:3(6Z,9Z,12Z)/18:1(11Z)/18:3(9Z,12Z,15Z)) (PMID 22347399); TG(18:3(6Z,9Z,12Z)/18:1(11Z)/18:4(6Z,9Z,12Z,15Z)) (PMID 22347399); TG(18:3(6Z,9Z,12Z)/18:1(11Z)/20:4(8Z,11Z,14Z,17Z)) (PMID 22347399); TG(18:3(6Z,9Z,12Z)/18:1(11Z)/20:5(5Z,8Z,11Z,14Z,17Z)) (PMID 22347399); TG(18:3(6Z,9Z,12Z)/18:1(11Z)/22:5(7Z,10Z,13Z,16Z,19Z)) (PMID 22347399); TG(18:3(6Z,9Z,12Z)/18:1(11Z)/22:6(4Z,7Z,10Z,13Z,16Z,19Z)) (PMID 22347399); TG(18:3(6Z,9Z,12Z)/18:1(11Z)/O-18:0) (PMID 22347399); TG(18:3(6Z,9Z,12Z)/18:1(9Z)/18:3(6Z,9Z,12Z)) (PMID 22347399); TG(18:3(6Z,9Z,12Z)/18:1(9Z)/20:2n6) (PMID 22347399); TG(18:3(6Z,9Z,12Z)/18:1(9Z)/20:3n6) (PMID 22347399); TG(18:3(6Z,9Z,12Z)/18:1(9Z)/20:4(5Z,8Z,11Z,14Z)) (PMID 22347399); TG(18:3(6Z,9Z,12Z)/18:1(9Z)/22:2(13Z,16Z)) (PMID 22347399); TG(18:3(6Z,9Z,12Z)/18:1(9Z)/22:4(7Z,10Z,13Z,16Z)) (PMID 22347399); TG(18:3(6Z,9Z,12Z)/18:1(9Z)/22:5(4Z,7Z,10Z,13Z,16Z)) (PMID 22347399); TG(18:3(6Z,9Z,12Z)/18:1(9Z)/18:3(9Z,12Z,15Z)) (PMID 22347399); TG(18:3(6Z,9Z,12Z)/18:1(9Z)/18:4(6Z,9Z,12Z,15Z)) (PMID 22347399); TG(18:3(6Z,9Z,12Z)/18:1(9Z)/20:4(8Z,11Z,14Z,17Z)) (PMID 22347399); TG(18:3(6Z,9Z,12Z)/18:1(9Z)/20:5(5Z,8Z,11Z,14Z,17Z)) (PMID 22347399); TG(18:3(6Z,9Z,12Z)/18:1(9Z)/22:5(7Z,10Z,13Z,16Z,19Z)) (PMID 22347399); TG(18:3(6Z,9Z,12Z)/18:1(9Z)/22:6(4Z,7Z,10Z,13Z,16Z,19Z)) (PMID 22347399); TG(18:3(6Z,9Z,12Z)/18:1(9Z)/O-18:0) (PMID 22347399); TG(18:3(6Z,9Z,12Z)/20:1(11Z)/18:3(6Z,9Z,12Z)) (PMID 22347399); TG(18:3(6Z,9Z,12Z)/20:1(11Z)/20:2n6) (PMID 22347399); TG(18:3(6Z,9Z,12Z)/20:1(11Z)/20:3n6) (PMID 22347399); TG(18:3(6Z,9Z,12Z)/20:1(11Z)/20:4(5Z,8Z,11Z,14Z)) (PMID 22347399); TG(18:3(6Z,9Z,12Z)/20:1(11Z)/22:2(13Z,16Z)) (PMID 22347399); TG(18:3(6Z,9Z,12Z)/20:1(11Z)/22:4(7Z,10Z,13Z,16Z)) (PMID 22347399); TG(18:3(6Z,9Z,12Z)/20:1(11Z)/22:5(4Z,7Z,10Z,13Z,16Z)) (PMID 22347399); TG(18:3(6Z,9Z,12Z)/20:1(11Z)/18:3(9Z,12Z,15Z)) (PMID 22347399); TG(18:3(6Z,9Z,12Z)/20:1(11Z)/18:4(6Z,9Z,12Z,15Z)) (PMID 22347399); TG(18:3(6Z,9Z,12Z)/20:1(11Z)/20:4(8Z,11Z,14Z,17Z)) (PMID 22347399); TG(18:3(6Z,9Z,12Z)/20:1(11Z)/20:5(5Z,8Z,11Z,14Z,17Z)) (PMID 22347399); TG(18:3(6Z,9Z,12Z)/20:1(11Z)/22:5(7Z,10Z,13Z,16Z,19Z)) (PMID 22347399); TG(18:3(6Z,9Z,12Z)/20:1(11Z)/22:6(4Z,7Z,10Z,13Z,16Z,19Z)) (PMID 22347399); TG(18:3(6Z,9Z,12Z)/20:1(11Z)/O-18:0) (PMID 22347399); TG(18:3(6Z,9Z,12Z)/20:3(5Z,8Z,11Z)/18:3(6Z,9Z,12Z)) (PMID 22347399); TG(18:3(6Z,9Z,12Z)/20:3(5Z,8Z,11Z)/20:2n6) (PMID 22347399); TG(18:3(6Z,9Z,12Z)/20:3(5Z,8Z,11Z)/20:3n6) (PMID 22347399); TG(18:3(6Z,9Z,12Z)/20:3(5Z,8Z,11Z)/20:4(5Z,8Z,11Z,14Z)) (PMID 22347399); TG(18:3(6Z,9Z,12Z)/20:3(5Z,8Z,11Z)/22:2(13Z,16Z)) (PMID 22347399); TG(18:3(6Z,9Z,12Z)/20:3(5Z,8Z,11Z)/22:4(7Z,10Z,13Z,16Z)) (PMID 22347399); TG(18:3(6Z,9Z,12Z)/20:3(5Z,8Z,11Z)/22:5(4Z,7Z,10Z,13Z,16Z)) (PMID 22347399); TG(18:3(6Z,9Z,12Z)/20:3(5Z,8Z,11Z)/18:3(9Z,12Z,15Z)) (PMID 22347399); TG(18:3(6Z,9Z,12Z)/20:3(5Z,8Z,11Z)/18:4(6Z,9Z,12Z,15Z)) (PMID 22347399); TG(18:3(6Z,9Z,12Z)/20:3(5Z,8Z,11Z)/20:4(8Z,11Z,14Z,17Z)) (PMID 22347399); TG(18:3(6Z,9Z,12Z)/20:3(5Z,8Z,11Z)/20:5(5Z,8Z,11Z,14Z,17Z)) (PMID 22347399); TG(18:3(6Z,9Z,12Z)/20:3(5Z,8Z,11Z)/22:5(7Z,10Z,13Z,16Z,19Z)) (PMID 22347399); TG(18:3(6Z,9Z,12Z)/20:3(5Z,8Z,11Z)/22:6(4Z,7Z,10Z,13Z,16Z,19Z)) (PMID 22347399); TG(18:3(6Z,9Z,12Z)/20:3(5Z,8Z,11Z)/O-18:0) (PMID 22347399); TG(18:3(6Z,9Z,12Z)/22:1(13Z)/18:3(6Z,9Z,12Z)) (PMID 22347399); TG(18:3(6Z,9Z,12Z)/22:1(13Z)/20:2n6) (PMID 22347399); TG(18:3(6Z,9Z,12Z)/22:1(13Z)/20:3n6) (PMID 22347399); TG(18:3(6Z,9Z,12Z)/22:1(13Z)/20:4(5Z,8Z,11Z,14Z)) (PMID 22347399); TG(18:3(6Z,9Z,12Z)/22:1(13Z)/22:2(13Z,16Z)) (PMID 22347399); TG(18:3(6Z,9Z,12Z)/22:1(13Z)/22:4(7Z,10Z,13Z,16Z)) (PMID 22347399); TG(18:3(6Z,9Z,12Z)/22:1(13Z)/22:5(4Z,7Z,10Z,13Z,16Z)) (PMID 22347399); TG(18:3(6Z,9Z,12Z)/22:1(13Z)/18:3(9Z,12Z,15Z)) (PMID 22347399); TG(18:3(6Z,9Z,12Z)/22:1(13Z)/18:4(6Z,9Z,12Z,15Z)) (PMID 22347399); TG(18:3(6Z,9Z,12Z)/22:1(13Z)/20:4(8Z,11Z,14Z,17Z)) (PMID 22347399); TG(18:3(6Z,9Z,12Z)/22:1(13Z)/20:5(5Z,8Z,11Z,14Z,17Z)) (PMID 22347399); TG(18:3(6Z,9Z,12Z)/22:1(13Z)/22:5(7Z,10Z,13Z,16Z,19Z)) (PMID 22347399); TG(18:3(6Z,9Z,12Z)/22:1(13Z)/22:6(4Z,7Z,10Z,13Z,16Z,19Z)) (PMID 22347399); TG(18:3(6Z,9Z,12Z)/22:1(13Z)/O-18:0) (PMID 22347399); TG(18:3(6Z,9Z,12Z)/24:1(15Z)/18:3(6Z,9Z,12Z)) (PMID 22347399); TG(18:3(6Z,9Z,12Z)/24:1(15Z)/20:2n6) (PMID 22347399); TG(18:3(6Z,9Z,12Z)/24:1(15Z)/20:3n6) (PMID 22347399); TG(18:3(6Z,9Z,12Z)/24:1(15Z)/20:4(5Z,8Z,11Z,14Z)) (PMID 22347399); TG(18:3(6Z,9Z,12Z)/24:1(15Z)/22:2(13Z,16Z)) (PMID 22347399); TG(18:3(6Z,9Z,12Z)/24:1(15Z)/22:4(7Z,10Z,13Z,16Z)) (PMID 22347399); TG(18:3(6Z,9Z,12Z)/24:1(15Z)/22:5(4Z,7Z,10Z,13Z,16Z)) (PMID 22347399); TG(18:3(6Z,9Z,12Z)/24:1(15Z)/18:3(9Z,12Z,15Z)) (PMID 22347399); TG(18:3(6Z,9Z,12Z)/24:1(15Z)/18:4(6Z,9Z,12Z,15Z)) (PMID 22347399); TG(18:3(6Z,9Z,12Z)/24:1(15Z)/20:4(8Z,11Z,14Z,17Z)) (PMID 22347399); TG(18:3(6Z,9Z,12Z)/24:1(15Z)/20:5(5Z,8Z,11Z,14Z,17Z)) (PMID 22347399); TG(18:3(6Z,9Z,12Z)/24:1(15Z)/22:5(7Z,10Z,13Z,16Z,19Z)) (PMID 22347399); TG(18:3(6Z,9Z,12Z)/24:1(15Z)/22:6(4Z,7Z,10Z,13Z,16Z,19Z)) (PMID 22347399); TG(18:3(6Z,9Z,12Z)/24:1(15Z)/O-18:0) (PMID 22347399); TG(18:3(6Z,9Z,12Z)/18:2(9Z,12Z)/18:3(6Z,9Z,12Z)) (PMID 22347399); TG(18:3(6Z,9Z,12Z)/18:2(9Z,12Z)/20:2n6) (PMID 22347399); TG(18:3(6Z,9Z,12Z)/18:2(9Z,12Z)/20:3n6) (PMID 22347399); TG(18:3(6Z,9Z,12Z)/18:2(9Z,12Z)/20:4(5Z,8Z,11Z,14Z)) (PMID 22347399); TG(18:3(6Z,9Z,12Z)/18:2(9Z,12Z)/22:2(13Z,16Z)) (PMID 22347399); TG(18:3(6Z,9Z,12Z)/18:2(9Z,12Z)/22:4(7Z,10Z,13Z,16Z)) (PMID 22347399); TG(18:3(6Z,9Z,12Z)/18:2(9Z,12Z)/22:5(4Z,7Z,10Z,13Z,16Z)) (PMID 22347399); TG(18:3(6Z,9Z,12Z)/18:2(9Z,12Z)/18:3(9Z,12Z,15Z)) (PMID 22347399); TG(18:3(6Z,9Z,12Z)/18:2(9Z,12Z)/18:4(6Z,9Z,12Z,15Z)) (PMID 22347399); TG(18:3(6Z,9Z,12Z)/18:2(9Z,12Z)/20:4(8Z,11Z,14Z,17Z)) (PMID 22347399); TG(18:3(6Z,9Z,12Z)/18:2(9Z,12Z)/20:5(5Z,8Z,11Z,14Z,17Z)) (PMID 22347399); TG(18:3(6Z,9Z,12Z)/18:2(9Z,12Z)/22:5(7Z,10Z,13Z,16Z,19Z)) (PMID 22347399); TG(18:3(6Z,9Z,12Z)/18:2(9Z,12Z)/22:6(4Z,7Z,10Z,13Z,16Z,19Z)) (PMID 22347399); TG(18:3(6Z,9Z,12Z)/18:2(9Z,12Z)/O-18:0) (PMID 22347399); TG(18:3(6Z,9Z,12Z)/18:3(6Z,9Z,12Z)/18:3(6Z,9Z,12Z)) (PMID 22347399); TG(18:3(6Z,9Z,12Z)/18:3(6Z,9Z,12Z)/20:2n6) (PMID 22347399); TG(18:3(6Z,9Z,12Z)/18:3(6Z,9Z,12Z)/20:3n6) (PMID 22347399); TG(18:3(6Z,9Z,12Z)/18:3(6Z,9Z,12Z)/20:4(5Z,8Z,11Z,14Z)) (PMID 22347399); TG(18:3(6Z,9Z,12Z)/18:3(6Z,9Z,12Z)/22:2(13Z,16Z)) (PMID 22347399); TG(18:3(6Z,9Z,12Z)/18:3(6Z,9Z,12Z)/22:4(7Z,10Z,13Z,16Z)) (PMID 22347399); TG(18:3(6Z,9Z,12Z)/18:3(6Z,9Z,12Z)/22:5(4Z,7Z,10Z,13Z,16Z)) (PMID 22347399); TG(18:3(6Z,9Z,12Z)/18:3(6Z,9Z,12Z)/18:3(9Z,12Z,15Z)) (PMID 22347399); TG(18:3(6Z,9Z,12Z)/18:3(6Z,9Z,12Z)/18:4(6Z,9Z,12Z,15Z)) (PMID 22347399); TG(18:3(6Z,9Z,12Z)/18:3(6Z,9Z,12Z)/20:4(8Z,11Z,14Z,17Z)) (PMID 22347399); TG(18:3(6Z,9Z,12Z)/18:3(6Z,9Z,12Z)/20:5(5Z,8Z,11Z,14Z,17Z)) (PMID 22347399); TG(18:3(6Z,9Z,12Z)/18:3(6Z,9Z,12Z)/22:5(7Z,10Z,13Z,16Z,19Z)) (PMID 22347399); TG(18:3(6Z,9Z,12Z)/18:3(6Z,9Z,12Z)/22:6(4Z,7Z,10Z,13Z,16Z,19Z)) (PMID 22347399); TG(18:3(6Z,9Z,12Z)/18:3(6Z,9Z,12Z)/O-18:0) (PMID 22347399); TG(18:3(6Z,9Z,12Z)/20:2n6/18:3(6Z,9Z,12Z)) (PMID 22347399); TG(18:3(6Z,9Z,12Z)/20:2n6/20:2n6) (PMID 22347399); TG(18:3(6Z,9Z,12Z)/20:2n6/20:3n6) (PMID 22347399); TG(18:3(6Z,9Z,12Z)/20:2n6/20:4(5Z,8Z,11Z,14Z)) (PMID 22347399); TG(18:3(6Z,9Z,12Z)/20:2n6/22:2(13Z,16Z)) (PMID 22347399); TG(18:3(6Z,9Z,12Z)/20:2n6/22:4(7Z,10Z,13Z,16Z)) (PMID 22347399); TG(18:3(6Z,9Z,12Z)/20:2n6/22:5(4Z,7Z,10Z,13Z,16Z)) (PMID 22347399); TG(18:3(6Z,9Z,12Z)/20:2n6/18:3(9Z,12Z,15Z)) (PMID 22347399); TG(18:3(6Z,9Z,12Z)/20:2n6/18:4(6Z,9Z,12Z,15Z)) (PMID 22347399); TG(18:3(6Z,9Z,12Z)/20:2n6/20:4(8Z,11Z,14Z,17Z)) (PMID 22347399); TG(18:3(6Z,9Z,12Z)/20:2n6/20:5(5Z,8Z,11Z,14Z,17Z)) (PMID 22347399); TG(18:3(6Z,9Z,12Z)/20:2n6/22:5(7Z,10Z,13Z,16Z,19Z)) (PMID 22347399); TG(18:3(6Z,9Z,12Z)/20:2n6/22:6(4Z,7Z,10Z,13Z,16Z,19Z)) (PMID 22347399); TG(18:3(6Z,9Z,12Z)/20:2n6/O-18:0) (PMID 22347399); TG(18:3(6Z,9Z,12Z)/20:3n6/18:3(6Z,9Z,12Z)) (PMID 22347399); TG(18:3(6Z,9Z,12Z)/20:3n6/20:2n6) (PMID 22347399); TG(18:3(6Z,9Z,12Z)/20:3n6/20:3n6) (PMID 22347399); TG(18:3(6Z,9Z,12Z)/20:3n6/20:4(5Z,8Z,11Z,14Z)) (PMID 22347399); TG(18:3(6Z,9Z,12Z)/20:3n6/22:2(13Z,16Z)) (PMID 22347399); TG(18:3(6Z,9Z,12Z)/20:3n6/22:4(7Z,10Z,13Z,16Z)) (PMID 22347399); TG(18:3(6Z,9Z,12Z)/20:3n6/22:5(4Z,7Z,10Z,13Z,16Z)) (PMID 22347399); TG(18:3(6Z,9Z,12Z)/20:3n6/18:3(9Z,12Z,15Z)) (PMID 22347399); TG(18:3(6Z,9Z,12Z)/20:3n6/18:4(6Z,9Z,12Z,15Z)) (PMID 22347399); TG(18:3(6Z,9Z,12Z)/20:3n6/20:4(8Z,11Z,14Z,17Z)) (PMID 22347399); TG(18:3(6Z,9Z,12Z)/20:3n6/20:5(5Z,8Z,11Z,14Z,17Z)) (PMID 22347399); TG(18:3(6Z,9Z,12Z)/20:3n6/22:5(7Z,10Z,13Z,16Z,19Z)) (PMID 22347399); TG(18:3(6Z,9Z,12Z)/20:3n6/22:6(4Z,7Z,10Z,13Z,16Z,19Z)) (PMID 22347399); TG(18:3(6Z,9Z,12Z)/20:3n6/O-18:0) (PMID 22347399); TG(18:3(6Z,9Z,12Z)/20:4(5Z,8Z,11Z,14Z)/18:3(6Z,9Z,12Z)) (PMID 22347399); TG(18:3(6Z,9Z,12Z)/20:4(5Z,8Z,11Z,14Z)/20:2n6) (PMID 22347399); TG(18:3(6Z,9Z,12Z)/20:4(5Z,8Z,11Z,14Z)/20:3n6) (PMID 22347399); TG(18:3(6Z,9Z,12Z)/20:4(5Z,8Z,11Z,14Z)/20:4(5Z,8Z,11Z,14Z)) (PMID 22347399); TG(18:3(6Z,9Z,12Z)/20:4(5Z,8Z,11Z,14Z)/22:2(13Z,16Z)) (PMID 22347399); TG(18:3(6Z,9Z,12Z)/20:4(5Z,8Z,11Z,14Z)/22:4(7Z,10Z,13Z,16Z)) (PMID 22347399); TG(18:3(6Z,9Z,12Z)/20:4(5Z,8Z,11Z,14Z)/22:5(4Z,7Z,10Z,13Z,16Z)) (PMID 22347399); TG(18:3(6Z,9Z,12Z)/20:4(5Z,8Z,11Z,14Z)/18:3(9Z,12Z,15Z)) (PMID 22347399); TG(18:3(6Z,9Z,12Z)/20:4(5Z,8Z,11Z,14Z)/18:4(6Z,9Z,12Z,15Z)) (PMID 22347399); TG(18:3(6Z,9Z,12Z)/20:4(5Z,8Z,11Z,14Z)/20:4(8Z,11Z,14Z,17Z)) (PMID 22347399); TG(18:3(6Z,9Z,12Z)/20:4(5Z,8Z,11Z,14Z)/20:5(5Z,8Z,11Z,14Z,17Z)) (PMID 22347399); TG(18:3(6Z,9Z,12Z)/20:4(5Z,8Z,11Z,14Z)/22:5(7Z,10Z,13Z,16Z,19Z)) (PMID 22347399); TG(18:3(6Z,9Z,12Z)/20:4(5Z,8Z,11Z,14Z)/22:6(4Z,7Z,10Z,13Z,16Z,19Z)) (PMID 22347399); TG(18:3(6Z,9Z,12Z)/20:4(5Z,8Z,11Z,14Z)/O-18:0) (PMID 22347399); TG(18:3(6Z,9Z,12Z)/22:2(13Z,16Z)/18:3(6Z,9Z,12Z)) (PMID 22347399); TG(18:3(6Z,9Z,12Z)/22:2(13Z,16Z)/20:2n6) (PMID 22347399); TG(18:3(6Z,9Z,12Z)/22:2(13Z,16Z)/20:3n6) (PMID 22347399); TG(18:3(6Z,9Z,12Z)/22:2(13Z,16Z)/20:4(5Z,8Z,11Z,14Z)) (PMID 22347399); TG(18:3(6Z,9Z,12Z)/22:2(13Z,16Z)/22:2(13Z,16Z)) (PMID 22347399); TG(18:3(6Z,9Z,12Z)/22:2(13Z,16Z)/22:4(7Z,10Z,13Z,16Z)) (PMID 22347399); TG(18:3(6Z,9Z,12Z)/22:2(13Z,16Z)/22:5(4Z,7Z,10Z,13Z,16Z)) (PMID 22347399); TG(18:3(6Z,9Z,12Z)/22:2(13Z,16Z)/18:3(9Z,12Z,15Z)) (PMID 22347399); TG(18:3(6Z,9Z,12Z)/22:2(13Z,16Z)/18:4(6Z,9Z,12Z,15Z)) (PMID 22347399); TG(18:3(6Z,9Z,12Z)/22:2(13Z,16Z)/20:4(8Z,11Z,14Z,17Z)) (PMID 22347399); TG(18:3(6Z,9Z,12Z)/22:2(13Z,16Z)/20:5(5Z,8Z,11Z,14Z,17Z)) (PMID 22347399); TG(18:3(6Z,9Z,12Z)/22:2(13Z,16Z)/22:5(7Z,10Z,13Z,16Z,19Z)) (PMID 22347399); TG(18:3(6Z,9Z,12Z)/22:2(13Z,16Z)/22:6(4Z,7Z,10Z,13Z,16Z,19Z)) (PMID 22347399)